blankName (saracardoso/Metabolic_Models): Beta oxidation of branched-chain fatty acids (mitochondrial)
Organism: Homo sapiens
13 reactions and 10 genes.

- 4(R),8-dimethyl-nonanoyl-CoA + FAD => 4(R),8-dimethyl-trans-2-nonenoyl-CoA + FADH2 in the mitochondria. MAR03522 (EC 1.3.8.7, 1.3.8.8), encoded by ACADL or ACADM. PMID 10407780, 9819701, 9469587, 10407780, 9819701, 9469587.
- 4(R),8-dimethyl-trans-2-nonenoyl-CoA + H2O => 3(S)-hydroxy-4(R),8-dimethyl-nonanoyl-CoA in the mitochondria. MAR03523 (EC 4.2.1.17), encoded by HADHA and EHHADH and ECHS1. PMID 10407780, 9819701, 9469587, 10407780, 9819701, 9469587.
- 3(S)-hydroxy-4(R),8-dimethyl-nonanoyl-CoA + NAD+ => 3-oxo-4(R),8-dimethyl-nonanoyl-CoA + H+ + NADH in the mitochondria. MAR03524 (EC 1.1.1.35, 1.1.1.211), encoded by HSD17B10 and HADHA and HADH. PMID 10407780, 9819701, 9469587, 10407780, 9819701, 9469587.
- 3-oxo-4(R),8-dimethyl-nonanoyl-CoA + CoA => 2(R),6-dimethyl-heptanoyl-CoA + acetyl-CoA in the mitochondria. MAR03525 (EC 2.3.1.16, 1.1.1.211), encoded by HADHA and HADHB and ACAA2. PMID 10407780, 9819701, 9469587, 10407780, 9819701, 9469587.
- 2(R),6-dimethyl-heptanoyl-CoA => 2(S),6-dimethyl-heptanoyl-CoA in the mitochondria. MAR03526 (EC 5.1.99.4), encoded by AMACR. PMID 10407780, 9819701, 9469587, 10407780, 9819701, 9469587.
- 2(S),6-dimethyl-heptanoyl-CoA + FAD => 2,6-dimethyl-trans-2-heptenoyl-CoA + FADH2 in the mitochondria. MAR03527 (EC 1.3.8.7, 1.3.8.8), encoded by ACADL or ACADM. PMID 10407780, 9819701, 9469587, 9819701, 9469587, 10407780.
- 2,6-dimethyl-trans-2-heptenoyl-CoA + H2O => 3(S)-hydroxy-2(S),6-dimethyl-heptanoyl-CoA in the mitochondria. MAR03528 (EC 4.2.1.17), encoded by HADHA and EHHADH and ECHS1. PMID 9469587, 10407780, 9819701, 9469587, 10407780, 9819701.
- 3(S)-hydroxy-2(S),6-dimethyl-heptanoyl-CoA + NAD+ => 3-oxo-(2S)-methylisocapryloyl-CoA + H+ + NADH in the mitochondria. MAR03529 (EC 1.1.1.35, 1.1.1.211), encoded by HSD17B10 and HADHA and HADH. PMID 10407780, 9819701, 9469587, 10407780, 9819701, 9469587.
- 3-oxo-(2S)-methylisocapryloyl-CoA + CoA => 4-methyl-pentanoyl-CoA + propanoyl-CoA in the mitochondria. MAR03530 (EC 2.3.1.16, 1.1.1.211), encoded by HADHA and HADHB and ACAA2. PMID 10407780, 9819701, 9469587, 10407780, 9819701, 9469587.
- 4-methyl-pentanoyl-CoA + FAD => 4-methyl-trans-2-pentenoyl-CoA + FADH2 in the mitochondria. MAR03531 (EC 1.3.8.7, 1.3.8.8), encoded by ACADL or ACADM. PMID 9469587, 9819701, 9819701, 10407780, 10407780, 9469587.
- 4-methyl-trans-2-pentenoyl-CoA + H2O => 3(S)-hydroxy-4-methyl-pentanoyl-CoA in the mitochondria. MAR03532 (EC 4.2.1.17), encoded by HADHA and EHHADH and ECHS1. PMID 10407780, 9819701, 9469587, 10407780, 9819701, 9469587.
- 3(S)-hydroxy-4-methyl-pentanoyl-CoA + NAD+ => 3-oxo-4-methyl-pentanoyl-CoA + H+ + NADH in the mitochondria. MAR03533 (EC 1.1.1.35, 1.1.1.211), encoded by HSD17B10 and HADHA and HADH. PMID 10407780, 9819701, 9469587, 10407780, 9819701, 9469587.
- 3-oxo-4-methyl-pentanoyl-CoA + CoA => acetyl-CoA + isobutyryl-CoA in the mitochondria. MAR03534 (EC 2.3.1.16, 1.1.1.211), encoded by HADHA and HADHB and ACAA2. PMID 10407780, 9819701, 9469587, 10407780, 9819701, 9469587.